Collinsella_aerofaciens_MODEL (pavan-kumar-s/community_modelling): Amino sugar and nucleotide sugar metabolism
Organism: Collinsella aerofaciens
12 reactions and 13 genes.
The model file names no subsystems; reactions are grouped by the subsystem or pathway that their identifiers have in BiGG, VMH, KEGG or MetaCyc, so a group may be only a fragment of its pathway.

1. N-acetylmuramate 6-phosphate hydro-lyase (N-acetyl-D-glucosamine 6-phosphate forming), EC 4.2.1.126
   H2O + MurNAc 6-phosphate <=> H+ + D-Lactate + N-Acetyl-D-glucosamine 6-phosphate  (cytosol)
   Genes: Collinsella_aerofaciens.CDS.413
   KEGG R08555; MetaNetX MNXR95273

2. N-Acetyl-D-glucosamine-6-phosphate amidohydrolase, EC 3.5.1.25
   H2O + N-Acetyl-D-glucosamine 6-phosphate <=> Acetate + D-Glucosamine phosphate  (cytosol)
   Genes: Collinsella_aerofaciens.CDS.105 and Collinsella_aerofaciens.CDS.109
   Rhea 22937, 22939; KEGG R02059; MetaNetX MNXR95528

3. D-glucosamine-6-phosphate aminohydrolase (ketol isomerizing), EC 3.5.99.6
   H2O + D-Glucosamine phosphate => NH3 + D-fructose-6-phosphate  (cytosol)
   Genes: Collinsella_aerofaciens.CDS.1394
   KEGG R00765; MetaNetX MNXR138459

4. D-Glucosamine 1-phosphate 1,6-phosphomutase, EC 5.4.2.10
   D-Glucosamine1-phosphate <=> D-Glucosamine phosphate  (cytosol)
   Genes: Collinsella_aerofaciens.CDS.1611 and Collinsella_aerofaciens.CDS.1397 and Collinsella_aerofaciens.CDS.1808
   Rhea 23427; KEGG R02060; MetaNetX MNXR102526

5. N-Acetyl-D-glucosamine 6-phosphate 2-epimerase, EC 5.1.3.9
   N-Acetyl-D-glucosamine 6-phosphate <=> N-Acetylmannosamine 6-phosphate  (cytosol)
   Genes: Collinsella_aerofaciens.CDS.1196
   Rhea 25259, 25260; KEGG R02087; MetaNetX MNXR95804

6. ATP:N-acyl-D-mannosamine 6-phosphotransferase, EC 2.7.1.60
   ATP + N-Acetyl-D-mannosamine => ADP + H+ + N-Acetylmannosamine 6-phosphate  (cytosol)
   Genes: Collinsella_aerofaciens.CDS.1197
   Rhea 25256, 25254; KEGG R02705; MetaNetX MNXR95805

7. UDP-N-acetylmuramate:NADP+ oxidoreductase, EC 1.3.1.98, 1.1.1.158
   NADP + UDP-MurNAc <=> NADPH + H+ + UDP-N-acetylglucosamine enolpyruvate  (cytosol)
   Genes: Collinsella_aerofaciens.CDS.1061 and Collinsella_aerofaciens.CDS.16
   Rhea 12251, 12250; KEGG R03192; MetaNetX MNXR141983, MNXR105041

8. Acetyl-CoA:D-glucosamine-1-phosphate N-acetyltransferase, EC 2.3.1.157
   Acetyl-CoA + D-Glucosamine1-phosphate => CoA + H+ + N-Acetyl-D-glucosamine1-phosphate  (cytosol)
   Genes: Collinsella_aerofaciens.CDS.1553
   Rhea 13728; KEGG R05332; MetaNetX MNXR109490, MNXR138455

9. UTP:N-acetyl-alpha-D-glucosamine-1-phosphate uridylyltransferase, EC 2.7.7.23
   UTP + N-Acetyl-D-glucosamine1-phosphate => PPi + UDP-N-acetylglucosamine  (cytosol)
   Genes: Collinsella_aerofaciens.CDS.1553
   Rhea 13512, 13510; KEGG R00416; MetaNetX MNXR106519, MNXR138899

10. Phosphoenolpyruvate:UDP-N-acetyl-D-glucosamine 1-carboxyvinyl-transferase, EC 2.5.1.7
   UDP-N-acetylglucosamine + Phosphoenolpyruvate => Phosphate + UDP-N-acetylglucosamine enolpyruvate  (cytosol)
   Genes: Collinsella_aerofaciens.CDS.1616
   Rhea 18682, 18684; KEGG R00660; MetaNetX MNXR105032

11. UDP-N-acetyl-D-glucosamine 2-epimerase, EC 5.1.3.14
   UDP-N-acetylglucosamine => UDP-N-acetyl-D-mannosamine  (cytosol)
   Rhea 17216; KEGG R00420; MetaNetX MNXR141025, MNXR105024

12. UDP-N-acetyl-D-glucosamine 4-epimerase, EC 5.1.3.7, 5.1.3.2
   UDP-N-acetylglucosamine => UDP-N-acetyl-D-galactosamine  (cytosol)
   KEGG R00418; MetaNetX MNXR105027